AGORA2 Staphylococcus aureus HI168: Glycerophospholipid metabolism (part 1 of 2)
Organism: Staphylococcus aureus HI168
158 reactions and 24 genes.

- 1,2-Dianteisoheptadecanoyl-sn-glycerol + UDPglucose <-> H+ + Monoglucosyl-1,2 dianteisoheptadecanoylglycerol + UDP in the cytosol. anteisoheptadecanoyl-UDP-glucosyltransferase (monoglucosyl), encoded by SW7_RS11585.
- Monoglucosyl-1,2 dianteisoheptadecanoylglycerol + UDPglucose <-> Diglucosyl-1,2 dianteisoheptadecanoylglycerol + H+ + UDP in the cytosol. anteisoheptadecanoyl-UDP-glucosyltransferase (diglucosyl), encoded by SW7_RS11585.
- 14-methyl-hexa-decanoyl-ACP + CoA <-> acyl carrier protein + fa12coa,Anteiso-C17:0 CoA Anteisoheptadecanoyl-CoA in the cytosol. 14-methyl-hexa-decanoyl-ACP[acyl-carrier-protein] transferase (EC 2.3.1.180), encoded by SW7_RS12640.
- 2-methylbutanoyl-CoA(4-) + acyl carrier protein <-> 2-methylbutanoyl-ACP,2-methylbutyryl-ACP + CoA in the cytosol. 2-methylbutanoyl-CoA[acyl-carrier-protein] transferase (EC 2.3.1.180), encoded by SW7_RS12640.
- 12-methyl-tetra-decanoyl-ACP + CoA <-> acyl carrier protein + fa4coa,Anteiso-C15:0 CoA Anteisopentadecanoyl-CoA in the cytosol. 12-methyl-tetra-decanoyl-ACP[acyl-carrier-protein] transferase (EC 2.3.1.180), encoded by SW7_RS12640.
- acyl carrier protein + isobutyryl-CoA(4-) <-> 2-methylpropionyl-ACP,isobutyryl-ACP + CoA in the cytosol. 2-methylpropionyl-CoA[acyl-carrier-protein] transferase (EC 2.3.1.180), encoded by SW7_RS12640.
- 14-methyl-pentadecanoyl-ACP + CoA <-> acyl carrier protein + fa6coa,Iso-C16:0 CoA Isohexadecanoyl-CoA in the cytosol. 14-methyl-pentadecanoyl-ACP[acyl-carrier-protein] transferase (EC 2.3.1.180), encoded by SW7_RS12640.
- 15-methyl-hexa-decanoyl-ACP + CoA <-> acyl carrier protein + fa11coa, Iso-C17:0 CoA Isoheptadecanoyl-CoA in the cytosol. 15-methyl-hexa-decanoyl-ACP[acyl-carrier-protein] transferase (EC 2.3.1.180), encoded by SW7_RS12640.
- 13-methyl-tetra-decanoyl-ACP + CoA <-> acyl carrier protein + fa3coa,Iso-C15:0 CoA Isopentadecanoyl-CoA in the cytosol. 13-methyl-tetra-decanoyl-ACP[acyl-carrier-protein] transferase (EC 2.3.1.180), encoded by SW7_RS12640.
- 12-methyl-tridecanoyl-ACP + CoA <-> acyl carrier protein + fa1coa,Iso-C14:0 CoA Isotetradecanoyl-CoA in the cytosol. 12-methyl-tridecanoyl-ACP[acyl-carrier-protein] transferase (EC 2.3.1.180), encoded by SW7_RS12640.
- acyl carrier protein + Isovaleryl-CoA <-> 3-methylbutanoyl-ACP,isovaleryl-ACP + CoA in the cytosol. 3-methylbutanoyl-CoA[acyl-carrier-protein] transferase (EC 2.3.1.180), encoded by SW7_RS12640.
- CoA + Palmitoyl-ACP (n-C16:0ACP) <-> acyl carrier protein + Palmitoyl-CoA (n-C16:0CoA) in the cytosol. hexadecanoyl-ACP[acyl-carrier-protein] transferase (EC 2.3.1.180), encoded by SW7_RS12640.
- CoA + Octadecanoyl-ACP (n-C18:0ACP) <-> acyl carrier protein + Stearoyl-CoA (n-C18:0CoA) in the cytosol. stearyl-ACP[acyl-carrier-protein] transferase (EC 2.3.1.180), encoded by SW7_RS12640.
- CoA + Myristoyl-ACP (n-C14:0ACP) <-> acyl carrier protein + Tetradecanoyl-CoA (n-C14:0CoA) in the cytosol. tetradecanoyl-ACP[acyl-carrier-protein] transferase (EC 2.3.1.180), encoded by SW7_RS12640.
- 1-tetradecanoyl-sn-glycerol 3-phosphate + Tetradecanoyl-CoA (n-C14:0CoA) -> CoA + 1,2-ditetradecanoyl-sn-glycerol 3-phosphate in the cytosol. myristoyl-1-acylglycerol-3-phosphate O-acyltransferase (EC 2.3.1.51), encoded by SW7_RS15370.
- CTP + H+ + 1,2-ditetradecanoyl-sn-glycerol 3-phosphate -> CDP-1,2-ditetradecanoylglycerol + Diphosphate in the cytosol. CDP-diacylglycerol synthetase (n-C14:0) (EC 2.7.7.41), encoded by SW7_RS12795.
- CDP-1,2-ditetradecanoylglycerol + Glycerol 3-phosphate -> CMP + H+ + Phosphatidylglycerophosphate (ditetradecanoyl, n-C14:0) in the cytosol. Phosphatidylglycerol synthase (n-C14:0) (EC 2.7.8.5), encoded by SW7_RS12905.
- 1-octadecanoyl-sn-glycerol 3-phosphate + Stearoyl-CoA (n-C18:0CoA) -> CoA + 1,2-dioctadecanoyl-sn-glycerol 3-phosphate in the cytosol. stearoyl-1-acylglycerol-3-phosphate O-acyltransferase (EC 2.3.1.51), encoded by SW7_RS15370.
- CTP + H+ + 1,2-dioctadecanoyl-sn-glycerol 3-phosphate -> CDP-1,2-dioctadecanoylglycerol + Diphosphate in the cytosol. CDP-diacylglycerol synthetase (n-C18:0) (EC 2.7.7.41), encoded by SW7_RS12795.
- CDP-1,2-dioctadecanoylglycerol + Glycerol 3-phosphate -> CMP + H+ + Phosphatidylglycerophosphate (dioctadecanoyl, n-C18:0) in the cytosol. Phosphatidylglycerol synthase (n-C18:0) (EC 2.7.8.5), encoded by SW7_RS12905.
- H2O + Phosphatidylglycerophosphate (dioctadecanoyl, n-C18:0) -> Phosphatidylglycerol (dioctadecanoyl, n-C18:0) + phosphate in the cytosol. phosphatidylglycerol phosphate phosphatase (n-C18:0) (EC 3.1.3.27), no gene assigned.
- 2 Phosphatidylglycerol (dioctadecanoyl, n-C18:0) <-> cardiolipin (tetraoctadecanoyl, n-C18:0) + Glycerol in the cytosol. stearoyl-cardiolipin synthase (EC 2.7.8.-), encoded by SW7_RS13115 or SW7_RS17595.
- 2 Phosphatidylglycerol (ditetradecanoyl, n-C14:0) <-> cardiolipin (tetratetradecanoyl, n-C14:0) + Glycerol in the cytosol. myristoyl-cardiolipin synthase (EC 2.7.8.-), encoded by SW7_RS17595 or SW7_RS13115.
- 2 Phosphatidylglycerol (dihexadecanoyl, n-C16:0) <-> cardiolipin (tetrahexadecanoyl, n-C16:0) + Glycerol in the cytosol. palmitoyl-cardiolipin synthase (EC 2.7.8.-), encoded by SW7_RS17595 or SW7_RS13115.
- 2 Phosphatidylglycerol (12-methyl-tetradecanoyl, anteiso-C15) <-> cardiolipin (12-methyl-tetradecanoyl, anteiso-C15) + Glycerol in the cytosol. anteisopentadecanoyl-cardiolipin synthase (EC 2.7.8.-), encoded by SW7_RS17595 or SW7_RS13115.
- 2 Phosphatidylglycerol (14-methyl-hexadecanoyl, anteiso-C17) <-> cardiolipin (14-methyl-hexadecanoyl, anteiso-C17) + Glycerol in the cytosol. anteisoheptadecanoyl-cardiolipin synthase (EC 2.7.8.-), encoded by SW7_RS17595 or SW7_RS13115.
- 2 Phosphatidylglycerol (12-methyltridecanoyl, iso-C14) <-> cardiolipin (12-methyl-tridecanoyl, iso-C14) + Glycerol in the cytosol. isotetradecanoyl-cardiolipin synthase (EC 2.7.8.-), encoded by SW7_RS13115 or SW7_RS17595.
- 2 Phosphatidylglycerol (13-methyltetradecanoyl, iso-C15) <-> cardiolipin (13-methyl-tetradecanoyl, iso-C15) + Glycerol in the cytosol. isopentadecanoyl-cardiolipin synthase (EC 2.7.8.-), encoded by SW7_RS17595 or SW7_RS13115.
- 2 Phosphatidylglycerol (14-methylpentadecanoyl, iso-C16) <-> cardiolipin (14-methyl-pentadecanoyl, iso-C16) + Glycerol in the cytosol. isohexadecanoyl-cardiolipin synthase (EC 2.7.8.-), encoded by SW7_RS13115 or SW7_RS17595.
- 2 Phosphatidylglycerol (15-methyl-hexadecanoyl, iso-C17) <-> cardiolipin (15-methyl-hexadecanoyl, iso-C17) + Glycerol in the cytosol. isoheptadecanoyl-cardiolipin synthase (EC 2.7.8.-), encoded by SW7_RS17595 or SW7_RS13115.
- ATP + Glycerol -> ADP + Glycerol 3-phosphate + H+ in the cytosol. Glycerol Kinase (EC 2.7.1.30), encoded by SW7_RS12985.
- Dodecanoyl-ACP (n-C12:0ACP) + Glycerol 3-phosphate -> 1-acyl-sn-glycerol 3-phosphate(2-) + acyl carrier protein in the cytosol. glycerol-3-phosphate acyltransferase (C12:0) (EC 2.3.1.15), encoded by SW7_RS13285 and SW7_RS12635.
- 1-acyl-sn-glycerol 3-phosphate(2-) + Dodecanoyl-ACP (n-C12:0ACP) -> acyl carrier protein + 1,2-didodecanoyl-sn-glycerol 3-phosphate in the cytosol. 1-tetradecanoyl-sn-glycerol 3-phosphate O-acyltransferase (n-C12:0) (EC 2.3.1.51), encoded by SW7_RS15370.
- CTP + H+ + 1,2-didodecanoyl-sn-glycerol 3-phosphate -> CDP-1,2-didodecanoylglycerol + Diphosphate in the cytosol. CDP-diacylglycerol synthetase (n-C12:0) (EC 2.7.7.41), encoded by SW7_RS12795.
- CDP-1,2-didodecanoylglycerol + Glycerol 3-phosphate -> CMP + H+ + Phosphatidylglycerophosphate (didodecanoyl, n-C12:0) in the cytosol. Phosphatidylglycerol synthase (n-C12:0) (EC 2.7.8.5), encoded by SW7_RS12905.
- 1-acyl-sn-glycerol 3-phosphate(2-) + H2O -> laurate + Glycerol 3-phosphate + H+ in the cytosol. Lysophospholipase L1 (2-acylglycerophosphotidate, n-C12:0) (EC 3.1.1.5), encoded by SW7_RS12995 or SW7_RS07325 or SW7_RS15560.
- Glycerol 3-phosphate + Myristoyl-ACP (n-C14:0ACP) -> 1-tetradecanoyl-sn-glycerol 3-phosphate + acyl carrier protein in the cytosol. glycerol-3-phosphate acyltransferase (C14:0) (EC 2.3.1.15), encoded by SW7_RS12635 and SW7_RS13285.
- 1-tetradecanoyl-sn-glycerol 3-phosphate + Myristoyl-ACP (n-C14:0ACP) -> acyl carrier protein + 1,2-ditetradecanoyl-sn-glycerol 3-phosphate in the cytosol. 1-tetradecanoyl-sn-glycerol 3-phosphate O-acyltransferase (n-C14:0) (EC 2.3.1.51), encoded by SW7_RS15370.
- 1-tetradecanoyl-sn-glycerol 3-phosphate + H2O -> Glycerol 3-phosphate + H+ + tetradecanoate (n-C14:0) in the cytosol. Lysophospholipase L1 (2-acylglycerophosphotidate, n-C14:0) (EC 3.1.1.5), encoded by SW7_RS07325 or SW7_RS12995 or SW7_RS15560.
- Glycerol 3-phosphate + cis-tetradec-7-enoyl-[acyl-carrier protein] (n-C14:1) -> 1-tetradec-7-enoyl-sn-glycerol 3-phosphate + acyl carrier protein in the cytosol. glycerol-3-phosphate acyltransferase (C14:1) (EC 2.3.1.15), encoded by SW7_RS13285 and SW7_RS12635.
- 1-tetradec-7-enoyl-sn-glycerol 3-phosphate + cis-tetradec-7-enoyl-[acyl-carrier protein] (n-C14:1) -> acyl carrier protein + 1,2-ditetradec-7-enoyl-sn-glycerol 3-phosphate in the cytosol. 1-tetradec-7-enoyl-sn-glycerol 3-phosphate O-acyltransferase (n-C14:1) (EC 2.3.1.51), encoded by SW7_RS15370.
- CTP + H+ + 1,2-ditetradec-7-enoyl-sn-glycerol 3-phosphate -> CDP-1,2-ditetradec-7-enoylglycerol + Diphosphate in the cytosol. CDP-diacylglycerol synthetase (n-C14:1) (EC 2.7.7.41), encoded by SW7_RS12795.
- CDP-1,2-ditetradec-7-enoylglycerol + Glycerol 3-phosphate -> CMP + H+ + Phosphatidylglycerophosphate (ditetradec-7-enoyl, n-C14:1) in the cytosol. Phosphatidylglycerol synthase (n-C14:1) (EC 2.7.8.5), encoded by SW7_RS12905.
- 1-tetradec-7-enoyl-sn-glycerol 3-phosphate + H2O -> Glycerol 3-phosphate + H+ + tetradecenoate (n-C14:1) in the cytosol. Lysophospholipase L1 (2-acylglycerophosphotidate, n-C14:1) (EC 3.1.1.5), encoded by SW7_RS15560 or SW7_RS12995 or SW7_RS07325.
- Glycerol 3-phosphate + Palmitoyl-ACP (n-C16:0ACP) -> 1-hexadecanoyl-sn-glycerol 3-phosphate + acyl carrier protein in the cytosol. glycerol-3-phosphate acyltransferase (C16:0) (EC 2.3.1.15), encoded by SW7_RS12635 and SW7_RS13285.
- 1-hexadecanoyl-sn-glycerol 3-phosphate + Palmitoyl-CoA (n-C16:0CoA) -> CoA + 1,2-dihexadecanoyl-sn-glycerol 3-phosphate in the cytosol. palmitoyl-1-acylglycerol-3-phosphate O-acyltransferase (EC 2.3.1.51), encoded by SW7_RS15370.
- CTP + H+ + 1,2-dihexadecanoyl-sn-glycerol 3-phosphate -> CDP-1,2-dihexadecanoylglycerol + Diphosphate in the cytosol. CDP-diacylglycerol synthetase (n-C16:0) (EC 2.7.7.41), encoded by SW7_RS12795.
- CDP-1,2-dihexadecanoylglycerol + Glycerol 3-phosphate -> CMP + H+ + Phosphatidylglycerophosphate (dihexadecanoyl, n-C16:0) in the cytosol. Phosphatidylglycerol synthase (n-C16:0) (EC 2.7.8.5), encoded by SW7_RS12905.
- 1-hexadecanoyl-sn-glycerol 3-phosphate + Palmitoyl-ACP (n-C16:0ACP) -> acyl carrier protein + 1,2-dihexadecanoyl-sn-glycerol 3-phosphate in the cytosol. 1-hexadecanoyl-sn-glycerol 3-phosphate O-acyltransferase (n-C16:0) (EC 2.3.1.51), encoded by SW7_RS15370.
- 1-hexadecanoyl-sn-glycerol 3-phosphate + H2O -> Glycerol 3-phosphate + H+ + Hexadecanoate (n-C16:0) in the cytosol. Lysophospholipase L1 (2-acylglycerophosphotidate, n-C16:0) (EC 3.1.1.5), encoded by SW7_RS12995 or SW7_RS07325 or SW7_RS15560.
- Glycerol 3-phosphate + cis-hexadec-9-enoyl-[acyl-carrier protein] (n-C16:1) -> 1-hexadec-9-enoyl-sn-glycerol 3-phosphate + acyl carrier protein in the cytosol. glycerol-3-phosphate acyltransferase (C16:1) (EC 2.3.1.15), encoded by SW7_RS12635 and SW7_RS13285.
- 1-hexadec-9-enoyl-sn-glycerol 3-phosphate + cis-hexadec-9-enoyl-[acyl-carrier protein] (n-C16:1) -> acyl carrier protein + 1,2-dihexadec-9-enoyl-sn-glycerol 3-phosphate in the cytosol. 1-hexadec-7-enoyl-sn-glycerol 3-phosphate O-acyltransferase (n-C16:1) (EC 2.3.1.51), encoded by SW7_RS15370.
- CTP + H+ + 1,2-dihexadec-9-enoyl-sn-glycerol 3-phosphate -> CDP-1,2-dihexadec-9-enoylglycerol + Diphosphate in the cytosol. CDP-diacylglycerol synthetase (n-C16:1) (EC 2.7.7.41), encoded by SW7_RS12795.
- CDP-1,2-dihexadec-9-enoylglycerol + Glycerol 3-phosphate -> CMP + H+ + Phosphatidylglycerophosphate (dihexadec-9-enoyl, n-C16:1) in the cytosol. Phosphatidylglycerol synthase (n-C16:1) (EC 2.7.8.5), encoded by SW7_RS12905.
- 1-hexadec-9-enoyl-sn-glycerol 3-phosphate + H2O -> Glycerol 3-phosphate + H+ + Hexadecenoate (n-C16:1) in the cytosol. Lysophospholipase L1 (2-acylglycerophosphotidate, n-C16:1) (EC 3.1.1.5), encoded by SW7_RS15560 or SW7_RS12995 or SW7_RS07325.
- Glycerol 3-phosphate + Octadecanoyl-ACP (n-C18:0ACP) -> 1-octadecanoyl-sn-glycerol 3-phosphate + acyl carrier protein in the cytosol. glycerol-3-phosphate acyltransferase (C18:0) (EC 2.3.1.15), encoded by SW7_RS12635 and SW7_RS13285.
- 1-octadecanoyl-sn-glycerol 3-phosphate + Octadecanoyl-ACP (n-C18:0ACP) -> acyl carrier protein + 1,2-dioctadecanoyl-sn-glycerol 3-phosphate in the cytosol. 1-octadecanoyl-sn-glycerol 3-phosphate O-acyltransferase (n-C18:0) (EC 2.3.1.51), encoded by SW7_RS15370.
- 1-octadecanoyl-sn-glycerol 3-phosphate + H2O -> Glycerol 3-phosphate + H+ + octadecanoate (n-C18:0) in the cytosol. Lysophospholipase L1 (2-acylglycerophosphotidate, n-C18:0) (EC 3.1.1.5), encoded by SW7_RS15560 or SW7_RS07325 or SW7_RS12995.
- Glycerol 3-phosphate + cis-octadec-11-enoyl-[acyl-carrier protein] (n-C18:1) -> 1-octadec-11-enoyl-sn-glycerol 3-phosphate + acyl carrier protein in the cytosol. glycerol-3-phosphate acyltransferase (C18:1) (EC 2.3.1.15), encoded by SW7_RS12635 and SW7_RS13285.
- 1-octadec-11-enoyl-sn-glycerol 3-phosphate + cis-octadec-11-enoyl-[acyl-carrier protein] (n-C18:1) -> acyl carrier protein + 1,2-dioctadec-11-enoyl-sn-glycerol 3-phosphate in the cytosol. 1-octadec-7-enoyl-sn-glycerol 3-phosphate O-acyltransferase (n-C18:1) (EC 2.3.1.51), encoded by SW7_RS15370.
- CTP + H+ + 1,2-dioctadec-11-enoyl-sn-glycerol 3-phosphate -> CDP-1,2-dioctadec-11-enoylglycerol + Diphosphate in the cytosol. CDP-diacylglycerol synthetase (n-C18:1) (EC 2.7.7.41), encoded by SW7_RS12795.
- CDP-1,2-dioctadec-11-enoylglycerol + Glycerol 3-phosphate -> CMP + H+ + Phosphatidylglycerophosphate (dioctadec-11-enoyl, n-C18:1) in the cytosol. Phosphatidylglycerol synthase (n-C18:1) (EC 2.7.8.5), encoded by SW7_RS12905.
- 1-octadec-11-enoyl-sn-glycerol 3-phosphate + H2O -> Glycerol 3-phosphate + H+ + octadecenoate (n-C18:1) in the cytosol. Lysophospholipase L1 (2-acylglycerophosphotidate, n-C18:1) (EC 3.1.1.5), encoded by SW7_RS12995 or SW7_RS07325 or SW7_RS15560.
- fa4coa,Anteiso-C15:0 CoA Anteisopentadecanoyl-CoA + Glycerol 3-phosphate + H+ -> 1-anteisopentadecanoyl-sn-glycerol 3-phosphate (12-methyl-tetradecanoyl, anteiso-C15) + CoA in the cytosol. anteisopentadecanoyl-glycerol-3-phosphate O-acyltransferase (EC 2.3.1.15), encoded by SW7_RS13285 and SW7_RS12635.
- 1-anteisopentadecanoyl-sn-glycerol 3-phosphate (12-methyl-tetradecanoyl, anteiso-C15) + fa4coa,Anteiso-C15:0 CoA Anteisopentadecanoyl-CoA -> CoA + H+ + 1,2-dianteisopentadecanoyl-sn-glycerol 3-phosphate (12-methyl-tetradecanoyl, anteiso-C15) in the cytosol. anteisopentadecanoyl-1-acylglycerol-3-phosphate O-acyltransferase (EC 2.3.1.51), encoded by SW7_RS15370.
- CTP + H+ + 1,2-dianteisopentadecanoyl-sn-glycerol 3-phosphate (12-methyl-tetradecanoyl, anteiso-C15) -> CDP-1,2-dianteisopentadecanoylglycerol (12-methyl-tetradecanoyl, anteiso-C15) + Diphosphate in the cytosol. anteisopentadecanoyl-phosphatidate cytidylyltransferase (EC 2.7.7.41), encoded by SW7_RS12795.
- CDP-1,2-dianteisopentadecanoylglycerol (12-methyl-tetradecanoyl, anteiso-C15) + Glycerol 3-phosphate -> CMP + H+ + Phosphatidylglycerophosphate (12-methyl-tetradecanoyl, anteiso-C15) in the cytosol. anteisopentadecanoyl-CDPdiacylglycerolsn-glycerol-3-phosphate 3-phosphatidyltransferase (EC 2.7.8.5), encoded by SW7_RS12905.
- fa12coa,Anteiso-C17:0 CoA Anteisoheptadecanoyl-CoA + Glycerol 3-phosphate -> 1-anteisoheptadecanoyl-sn-glycerol 3-phosphate (14-methyl-hexadecanoyl, anteiso-C17) + CoA in the cytosol. anteisoheptadecanoyl-glycerol-3-phosphate O-acyltransferase (EC 2.3.1.15), encoded by SW7_RS12635 and SW7_RS13285.
- 1-anteisoheptadecanoyl-sn-glycerol 3-phosphate (14-methyl-hexadecanoyl, anteiso-C17) + fa12coa,Anteiso-C17:0 CoA Anteisoheptadecanoyl-CoA -> CoA + 1,2-dianteisoheptadecanoyl-sn-glycerol 3-phosphate (14-methyl-hexadecanoyl, anteiso-C17) in the cytosol. anteisoheptadecanoyl-1-acylglycerol-3-phosphate O-acyltransferase (EC 2.3.1.51), encoded by SW7_RS15370.
- CTP + H+ + 1,2-dianteisoheptadecanoyl-sn-glycerol 3-phosphate (14-methyl-hexadecanoyl, anteiso-C17) -> CDP-1,2-dianteisoheptadecanoylglycerol (14-methyl-hexadecanoyl, anteiso-C17) + Diphosphate in the cytosol. anteisoheptadecanoyl-phosphatidate cytidylyltransferase (EC 2.7.7.41), encoded by SW7_RS12795.
- CDP-1,2-dianteisoheptadecanoylglycerol (14-methyl-hexadecanoyl, anteiso-C17) + Glycerol 3-phosphate -> CMP + H+ + Phosphatidylglycerophosphate (14-methyl-hexadecanoyl, anteiso-C17) in the cytosol. anteisoheptadecanoyl-CDPdiacylglycerolsn-glycerol-3-phosphate 3-phosphatidyltransferase (EC 2.7.8.5), encoded by SW7_RS12905.
- H2O + Phosphatidylglycerophosphate (14-methyl-hexadecanoyl, anteiso-C17) -> Phosphatidylglycerol (14-methyl-hexadecanoyl, anteiso-C17) + phosphate in the cytosol. anteisoheptadecanoyl-Phosphatidylglycerophosphate phosphohydrolase (EC 3.1.3.27), no gene assigned.
- CDP-1,2-dianteisoheptadecanoylglycerol (14-methyl-hexadecanoyl, anteiso-C17) + L-serine -> CMP + H+ + Phosphatidylserine (14-methyl-hexadecanoyl, anteiso-C17) in the cytosol. anteisoheptadecanoyl-CDPdiacylglycerol-serine O-phosphatidyltransferase (EC 2.7.8.8), no gene assigned.
- H+ + Phosphatidylserine (14-methyl-hexadecanoyl, anteiso-C17) -> CO2 + Phosphatidylethanolamine (14-methyl-hexadecanoyl, anteiso-C17) in the cytosol. anteisoheptadecanoyl-phosphatidylserine decarboxylase (EC 4.1.1.65), no gene assigned.
- Glycerol 3-phosphate + H+ + fa1coa,Iso-C14:0 CoA Isotetradecanoyl-CoA -> 1-isotetradecanoyl-sn-glycerol 3-phosphate (12-methyl-tridecanoyl, iso-C14) + CoA in the cytosol. isotetradecanoyl-glycerol-3-phosphate O-acyltransferase (EC 2.3.1.15), encoded by SW7_RS13285 and SW7_RS12635.
- 1-isotetradecanoyl-sn-glycerol 3-phosphate (12-methyl-tridecanoyl, iso-C14) + fa1coa,Iso-C14:0 CoA Isotetradecanoyl-CoA -> CoA + H+ + 1,2-diisotetradecanoyl-sn-glycerol 3-phosphate (12-methyl-tridecanoyl, iso-C14) in the cytosol. isotetradecanoyl-1-acylglycerol-3-phosphate O-acyltransferase (EC 2.3.1.51), encoded by SW7_RS15370.
- CTP + H+ + 1,2-diisotetradecanoyl-sn-glycerol 3-phosphate (12-methyl-tridecanoyl, iso-C14) -> CDP-1,2-diisotetradecanoylglycerol (12-methyl-tridecanoyl, iso-C14) + Diphosphate in the cytosol. isotetradecanoyl-phosphatidate cytidylyltransferase (EC 2.7.7.41), encoded by SW7_RS12795.
- CDP-1,2-diisotetradecanoylglycerol (12-methyl-tridecanoyl, iso-C14) + Glycerol 3-phosphate -> CMP + H+ + Phosphatidylglycerophosphate (12-methyltridecanoyl, iso-C14) in the cytosol. isotetradecanoyl-CDPdiacylglycerolsn-glycerol-3-phosphate 3-phosphatidyltransferase (EC 2.7.8.5), encoded by SW7_RS12905.
- Glycerol 3-phosphate + H+ + fa3coa,Iso-C15:0 CoA Isopentadecanoyl-CoA -> 1-isopentadecanoyl-sn-glycerol 3-phosphate (13-methyl-tetradecanoyl, iso-C15) + CoA in the cytosol. isopentadecanoyl-glycerol-3-phosphate O-acyltransferase (EC 2.3.1.15), encoded by SW7_RS13285 and SW7_RS12635.
- 1-isopentadecanoyl-sn-glycerol 3-phosphate (13-methyl-tetradecanoyl, iso-C15) + fa3coa,Iso-C15:0 CoA Isopentadecanoyl-CoA -> CoA + H+ + 1,2-diisopentadecanoyl-sn-glycerol 3-phosphate (13-methyl-tetradecanoyl, iso-C15) in the cytosol. isopentadecanoyl-1-acylglycerol-3-phosphate O-acyltransferase (EC 2.3.1.51), encoded by SW7_RS15370.